Pathway: 2-Oxocarboxylic acid metabolism - Bacillus sp. SB49
KEGG pathway basb01210
Organism: Bacillus sp. SB49 (Prokaryotes > Bacteria > Bacilli > Bacillus)
Projected from a reference pathway through KEGG orthologs, so not all of it need apply to this organism.
Class: Pathway map

Valine/isoleucine biosynthesis, pyruvate => valine / 2-oxobutanoate => isoleucine (module M00019, complete in this genome)
1) Pyruvate => (S)-2-Acetolactate. (S)-2-Acetolactate + CO2 <=> 2 Pyruvate (R00226, EC 2.2.1.6). Catalysed by acetolactate synthase I/II/III large subunit: M662_01430, ilvB (M662_06345), M662_10990; acetolactate synthase I/III small subunit: ilvN (M662_06350).
2) (S)-2-Acetolactate <=> 3-Hydroxy-3-methyl-2-oxobutanoic acid (R05071, EC 1.1.1.86). Catalysed by ketol-acid reductoisomerase: ilvC (M662_06355).
3) 3-Hydroxy-3-methyl-2-oxobutanoic acid => (R)-2,3-Dihydroxy-3-methylbutanoate. (R)-2,3-Dihydroxy-3-methylbutanoate + NADP+ <=> 3-Hydroxy-3-methyl-2-oxobutanoic acid + NADPH + H+ (R04440, EC 1.1.1.86). Catalysed by ketol-acid reductoisomerase: ilvC.
Alternative to steps 2-3: (S)-2-Acetolactate => (R)-2,3-Dihydroxy-3-methylbutanoate. (R)-2,3-Dihydroxy-3-methylbutanoate + NADP+ <=> (S)-2-Acetolactate + NADPH + H+ (R04439, EC 1.1.1.86). Catalysed by ketol-acid reductoisomerase: ilvC.
4) (R)-2,3-Dihydroxy-3-methylbutanoate => 3-Methyl-2-oxobutanoic acid. (R)-2,3-Dihydroxy-3-methylbutanoate <=> 3-Methyl-2-oxobutanoic acid + H2O (R04441, EC 4.2.1.9). Catalysed by dihydroxy-acid dehydratase: ilvD (M662_14120).
5) 3-Methyl-2-oxobutanoic acid <=> L-Valine. L-Valine + 2-Oxoglutarate <=> 3-Methyl-2-oxobutanoic acid + L-Glutamate (R01214, EC 2.6.1.42). Catalysed by branched-chain amino acid aminotransferase: M662_03485, ilvE (M662_06340), M662_18715.
6) New starting compound: 2-Oxobutanoate => (S)-2-Aceto-2-hydroxybutanoate. Pyruvate + 2-Oxobutanoate <=> (S)-2-Aceto-2-hydroxybutanoate + CO2 (R08648, EC 2.2.1.6). Catalysed by acetolactate synthase I/II/III large subunit: M662_01430, ilvB, M662_10990; acetolactate synthase I/III small subunit: ilvN.
7) (S)-2-Aceto-2-hydroxybutanoate <=> (R)-3-Hydroxy-3-methyl-2-oxopentanoate (R05069, EC 1.1.1.86). Catalysed by ketol-acid reductoisomerase: ilvC.
8) (R)-3-Hydroxy-3-methyl-2-oxopentanoate => (R)-2,3-Dihydroxy-3-methylpentanoate. (R)-2,3-Dihydroxy-3-methylpentanoate + NADP+ <=> (R)-3-Hydroxy-3-methyl-2-oxopentanoate + NADPH + H+ (R05068, EC 1.1.1.86). Catalysed by ketol-acid reductoisomerase: ilvC.
9) (R)-2,3-Dihydroxy-3-methylpentanoate => (S)-3-Methyl-2-oxopentanoic acid. (R)-2,3-Dihydroxy-3-methylpentanoate <=> (S)-3-Methyl-2-oxopentanoic acid + H2O (R05070, EC 4.2.1.9). Catalysed by dihydroxy-acid dehydratase: ilvD.
10) (S)-3-Methyl-2-oxopentanoic acid <=> L-Isoleucine. L-Isoleucine + 2-Oxoglutarate <=> (S)-3-Methyl-2-oxopentanoic acid + L-Glutamate (R02199, EC 2.6.1.42). Catalysed by branched-chain amino acid aminotransferase: M662_03485, ilvE, M662_18715.

Citrate cycle, first carbon oxidation, oxaloacetate => 2-oxoglutarate (module M00010, complete in this genome)
1) Oxaloacetate + Acetyl-CoA => Citrate. Citrate + CoA <=> Acetyl-CoA + H2O + Oxaloacetate (R00351, EC 2.3.3.1, 2.3.3.5). Catalysed by citrate synthase: mmgD (M662_02595); 2-methylcitrate synthase: citZ (M662_13175).
2) Citrate => Isocitrate. Citrate <=> cis-Aconitate + H2O (R01325, EC 4.2.1.3). Catalysed by aconitate hydratase A / 2-methylisocitrate dehydratase: acnA (M662_09715), M662_18060. Then: Isocitrate <=> cis-Aconitate + H2O (R01900, EC 4.2.1.3). Catalysed by aconitate hydratase A / 2-methylisocitrate dehydratase: acnA, M662_18060. Alternatively: Citrate <=> Isocitrate (R01324, EC 4.2.1.3). Catalysed by aconitate hydratase A / 2-methylisocitrate dehydratase: acnA, M662_18060.
3) Isocitrate => 2-Oxoglutarate. Isocitrate + NADP+ <=> Oxalosuccinate + NADPH + H+ (R01899, EC 1.1.1.42). Catalysed by isocitrate dehydrogenase: icd (M662_13170). Then: Oxalosuccinate <=> 2-Oxoglutarate + CO2 (R00268, EC 1.1.1.42). Catalysed by isocitrate dehydrogenase: icd. Alternatively: Isocitrate + NADP+ <=> 2-Oxoglutarate + CO2 + NADPH + H+ (R00267, EC 1.1.1.42). Catalysed by isocitrate dehydrogenase: icd.

Ornithine biosynthesis, glutamate => ornithine (module M00028, complete in this genome)
1) L-Glutamate => N-Acetyl-L-glutamate. Acetyl-CoA + L-Glutamate <=> CoA + N-Acetyl-L-glutamate (R00259, EC 2.3.1.1). Catalysed by glutamate N-acetyltransferase / amino-acid N-acetyltransferase: argJ (M662_18275).
2) N-Acetyl-L-glutamate => N-Acetyl-L-glutamate 5-phosphate. ATP + N-Acetyl-L-glutamate <=> ADP + N-Acetyl-L-glutamate 5-phosphate (R02649, EC 2.7.2.8). Catalysed by acetylglutamate kinase: argB (M662_18270).
3) N-Acetyl-L-glutamate 5-phosphate => N-Acetyl-L-glutamate 5-semialdehyde. N-Acetyl-L-glutamate 5-semialdehyde + Orthophosphate + NADP+ <=> N-Acetyl-L-glutamate 5-phosphate + NADPH + H+ (R03443, EC 1.2.1.38). Catalysed by N-acetyl-gamma-glutamyl-phosphate reductase: M662_18280.
4) N-Acetyl-L-glutamate 5-semialdehyde => N-Acetylornithine. N-Acetylornithine + 2-Oxoglutarate <=> N-Acetyl-L-glutamate 5-semialdehyde + L-Glutamate (R02283, EC 2.6.1.11). Catalysed by acetylornithine/N-succinyldiaminopimelate aminotransferase: M662_18265.
5) N-Acetylornithine => L-Ornithine. N-Acetylornithine + L-Glutamate <=> L-Ornithine + N-Acetyl-L-glutamate (R02282, EC 2.3.1.35). Catalysed by glutamate N-acetyltransferase / amino-acid N-acetyltransferase: argJ.

Leucine biosynthesis, 2-oxoisovalerate => 2-oxoisocaproate (module M00432, complete in this genome)
1) 3-Methyl-2-oxobutanoic acid + Acetyl-CoA => alpha-Isopropylmalate. alpha-Isopropylmalate + CoA <=> Acetyl-CoA + 3-Methyl-2-oxobutanoic acid + H2O (R01213, EC 2.3.3.13). Catalysed by 2-isopropylmalate synthase: M662_06360.
2) alpha-Isopropylmalate => (2R,3S)-3-Isopropylmalate. alpha-Isopropylmalate <=> 2-Isopropylmaleate + H2O (R03968, EC 4.2.1.33). Catalysed by 3-isopropylmalate/(R)-2-methylmalate dehydratase large subunit: leuC (M662_06370); 3-isopropylmalate/(R)-2-methylmalate dehydratase small subunit: leuD (M662_06375). Then: (2R,3S)-3-Isopropylmalate <=> 2-Isopropylmaleate + H2O (R04001, EC 4.2.1.33). Catalysed by 3-isopropylmalate/(R)-2-methylmalate dehydratase large subunit: leuC; 3-isopropylmalate/(R)-2-methylmalate dehydratase small subunit: leuD.
3) (2R,3S)-3-Isopropylmalate => 4-Methyl-2-oxopentanoate. (2R,3S)-3-Isopropylmalate + NAD+ <=> (2S)-2-Isopropyl-3-oxosuccinate + NADH + H+ (R04426, EC 1.1.1.85). Catalysed by 3-isopropylmalate dehydrogenase: leuB (M662_06365). Then: 4-Methyl-2-oxopentanoate + CO2 <=> (2S)-2-Isopropyl-3-oxosuccinate (R01652). Non-enzymatic.

Ectoine biosynthesis, aspartate => ectoine (module M00033, partly present)
1) L-Aspartate => 4-Phospho-L-aspartate. ATP + L-Aspartate <=> ADP + 4-Phospho-L-aspartate (R00480, EC 2.7.2.4). Catalysed by aspartate kinase: M662_07310, dapG (M662_09460), M662_11595.
2) 4-Phospho-L-aspartate => L-Aspartate 4-semialdehyde. L-Aspartate 4-semialdehyde + Orthophosphate + NADP+ <=> 4-Phospho-L-aspartate + NADPH + H+ (R02291, EC 1.2.1.11). Catalysed by aspartate-semialdehyde dehydrogenase: asd (M662_09455).
3) L-Aspartate 4-semialdehyde => L-2,4-Diaminobutanoate. L-Glutamate + L-Aspartate 4-semialdehyde <=> 2-Oxoglutarate + L-2,4-Diaminobutanoate (R06977, EC 2.6.1.76). Catalysed by diaminobutyrate-2-oxoglutarate transaminase: M662_07280.
4) L-2,4-Diaminobutanoate => N(gamma)-Acetyldiaminobutyrate. Reaction R06978. No gene is listed for this step.
5) N(gamma)-Acetyldiaminobutyrate => Ectoine. Reaction R06979. No gene is listed for this step.

Isoleucine biosynthesis, pyruvate => 2-oxobutanoate (module M00535, partly present)
1) Pyruvate => (R)-2-Methylmalate. Reaction R07399. No gene is listed for this step.
2) (R)-2-Methylmalate => 2-Methylmaleate. (R)-2-Methylmalate <=> 2-Methylmaleate + H2O (R03896, EC 4.2.1.35). Catalysed by 3-isopropylmalate/(R)-2-methylmalate dehydratase large subunit: leuC; 3-isopropylmalate/(R)-2-methylmalate dehydratase small subunit: leuD.
3) 2-Methylmaleate => D-erythro-3-Methylmalate. 2-Methylmaleate + H2O <=> D-erythro-3-Methylmalate (R03898, EC 4.2.1.35). Catalysed by 3-isopropylmalate/(R)-2-methylmalate dehydratase large subunit: leuC; 3-isopropylmalate/(R)-2-methylmalate dehydratase small subunit: leuD.
4) D-erythro-3-Methylmalate => 2-Oxobutanoate. 2-Oxobutanoate + CO2 + NADH + H+ <=> D-erythro-3-Methylmalate + NAD+ (R00994, EC 1.1.1.85). Catalysed by 3-isopropylmalate dehydrogenase: leuB.

Further reactions
Links 2-Oxoglutarate + L-Phenylalanine and L-Glutamate + Phenylpyruvate. L-Phenylalanine + 2-Oxoglutarate <=> Phenylpyruvate + L-Glutamate (R00694, EC 2.6.1.1). Catalysed by aspartate aminotransferase: M662_10175.
Links 2-Oxoglutarate + L-Tyrosine and L-Glutamate + 3-(4-Hydroxyphenyl)pyruvate. L-Tyrosine + 2-Oxoglutarate <=> 3-(4-Hydroxyphenyl)pyruvate + L-Glutamate (R00734, EC 2.6.1.1). Catalysed by aspartate aminotransferase: M662_10175.
2-Oxoglutarate => Succinyl-CoA. 2-Oxoglutarate + CoA + NAD+ <=> Succinyl-CoA + CO2 + NADH + H+ (R08549, EC 1.2.1.105). Catalysed by 2-oxoglutarate dehydrogenase E1 component: M662_05070; dihydrolipoyl dehydrogenase: lpdA (M662_08370), lpdA (M662_11555); 2-oxoglutarate dehydrogenase E2 component (dihydrolipoamide succinyltransferase): odhB (M662_05075).
2-Oxoadipate => Glutaryl-CoA. 2-Oxoadipate + CoA + NAD+ <=> Glutaryl-CoA + CO2 + NADH + H+ (R01933, EC 1.2.1.-). Catalysed by dihydrolipoyl dehydrogenase: lpdA; 2-oxoglutarate dehydrogenase E2 component (dihydrolipoamide succinyltransferase): odhB.
Pyruvate => Acetyl-CoA. Pyruvate + CoA + NAD+ <=> Acetyl-CoA + CO2 + NADH + H+ (R00209, EC 1.2.1.104). Catalysed by pyruvate dehydrogenase E1 component subunit alpha: pdhA (M662_08355); pyruvate dehydrogenase E1 component subunit beta: M662_08360; dihydrolipoyl dehydrogenase: lpdA; pyruvate dehydrogenase E2 component (dihydrolipoyllysine-residue acetyltransferase): M662_08365.
3-Methyl-2-oxobutanoic acid => 2-Methylpropanoyl-CoA. 3-Methyl-2-oxobutanoic acid + CoA + NAD+ <=> 2-Methylpropanoyl-CoA + CO2 + NADH + H+ (R01210, EC 1.2.1.25). Catalysed by 2-oxoisovalerate dehydrogenase E1 component subunit alpha: M662_11550; 2-oxoisovalerate dehydrogenase E1 component subunit beta: M662_11545; dihydrolipoyl dehydrogenase: lpdA; 2-oxoisovalerate dehydrogenase E2 component (dihydrolipoyl transacylase): M662_11540.
2-Oxobutanoate <=> (S)-2-Aminobutanoate. (S)-2-Aminobutanoate + 2-Oxoglutarate <=> 2-Oxobutanoate + L-Glutamate (R10991, EC 2.6.1.42). Catalysed by branched-chain amino acid aminotransferase: M662_03485, ilvE, M662_18715.
(S)-3-Methyl-2-oxopentanoic acid => (S)-2-Methylbutanoyl-CoA. (S)-3-Methyl-2-oxopentanoic acid + CoA + NAD+ <=> (S)-2-Methylbutanoyl-CoA + CO2 + NADH + H+ (R03171, EC 1.2.1.25). Catalysed by 2-oxoisovalerate dehydrogenase E1 component subunit alpha: M662_11550; 2-oxoisovalerate dehydrogenase E1 component subunit beta: M662_11545; dihydrolipoyl dehydrogenase: lpdA; 2-oxoisovalerate dehydrogenase E2 component (dihydrolipoyl transacylase): M662_11540.
Oxaloacetate <=> L-Aspartate. L-Aspartate + 2-Oxoglutarate <=> Oxaloacetate + L-Glutamate (R00355, EC 2.6.1.1). Catalysed by aspartate aminotransferase: M662_10175.
alpha-Isopropylmalate => (2R,3S)-3-Isopropylmalate. (2R,3S)-3-Isopropylmalate <=> alpha-Isopropylmalate (R10170, EC 4.2.1.33). Catalysed by 3-isopropylmalate/(R)-2-methylmalate dehydratase large subunit: leuC; 3-isopropylmalate/(R)-2-methylmalate dehydratase small subunit: leuD.
(2R,3S)-3-Isopropylmalate => 4-Methyl-2-oxopentanoate. (2R,3S)-3-Isopropylmalate + NAD+ <=> 4-Methyl-2-oxopentanoate + CO2 + NADH + H+ (R10052, EC 1.1.1.85). Catalysed by 3-isopropylmalate dehydrogenase: leuB.
4-Methyl-2-oxopentanoate <=> L-Leucine. L-Leucine + 2-Oxoglutarate <=> 4-Methyl-2-oxopentanoate + L-Glutamate (R01090, EC 2.6.1.42). Catalysed by branched-chain amino acid aminotransferase: M662_03485, ilvE, M662_18715.
4-Methyl-2-oxopentanoate => 3-Methylbutanoyl-CoA. 4-Methyl-2-oxopentanoate + CoA + NAD+ <=> 3-Methylbutanoyl-CoA + CO2 + NADH + H+ (R01651, EC 1.2.1.25). Catalysed by 2-oxoisovalerate dehydrogenase E1 component subunit alpha: M662_11550; 2-oxoisovalerate dehydrogenase E1 component subunit beta: M662_11545; dihydrolipoyl dehydrogenase: lpdA; 2-oxoisovalerate dehydrogenase E2 component (dihydrolipoyl transacylase): M662_11540.
2-(2'-Methylthio)ethylmalic acid <=> 3-(2'-Methylthio)ethylmalic acid (R08620, EC 4.2.1.170). Catalysed by 3-isopropylmalate/(R)-2-methylmalate dehydratase large subunit: leuC.
Links 2-Oxo-5-methylthiopentanoic acid and Homomethionine. 2-Oxo-5-methylthiopentanoic acid + L-Amino acid <=> Homomethionine + 2-Oxo acid (R08622, EC 2.6.1.-). Catalysed by branched-chain amino acid aminotransferase: M662_03485, ilvE, M662_18715.
2-(3'-Methylthio)propylmalic acid <=> 3-(3'-Methylthio)propylmalic acid (R08624, EC 4.2.1.170). Catalysed by 3-isopropylmalate/(R)-2-methylmalate dehydratase large subunit: leuC.
Links 2-Oxo-6-methylthiohexanoic acid and Dihomomethionine. 2-Oxo-6-methylthiohexanoic acid + L-Amino acid <=> Dihomomethionine + 2-Oxo acid (R08626, EC 2.6.1.-). Catalysed by branched-chain amino acid aminotransferase: M662_03485, ilvE, M662_18715.
2-(4'-Methylthio)butylmalic acid <=> 3-(4'-Methylthio)butylmalic acid (R08628, EC 4.2.1.170). Catalysed by 3-isopropylmalate/(R)-2-methylmalate dehydratase large subunit: leuC.
2-(5'-Methylthio)pentylmalic acid <=> 3-(5'-Methylthio)pentylmalic acid (R08634, EC 4.2.1.170). Catalysed by 3-isopropylmalate/(R)-2-methylmalate dehydratase large subunit: leuC.
2-(6'-Methylthio)hexylmalic acid <=> 3-(6'-Methylthio)hexylmalic acid (R08641, EC 4.2.1.170). Catalysed by 3-isopropylmalate/(R)-2-methylmalate dehydratase large subunit: leuC.
2-(7'-Methylthio)heptylmalic acid <=> 3-(7'-Methylthio)heptylmalic acid (R08645, EC 4.2.1.170). Catalysed by 3-isopropylmalate/(R)-2-methylmalate dehydratase large subunit: leuC.

Modules complete in this genome
Valine/isoleucine biosynthesis, pyruvate => valine / 2-oxobutanoate => isoleucine (M00019)
Ornithine biosynthesis, glutamate => ornithine (M00028)
Citrate cycle, first carbon oxidation, oxaloacetate => 2-oxoglutarate (M00010)
Citrate cycle, second carbon oxidation, 2-oxoglutarate => oxaloacetate (M00011)
Leucine biosynthesis, 2-oxoisovalerate => 2-oxoisocaproate (M00432)
Pyruvate oxidation, pyruvate => acetyl-CoA (M00307)
